Fatty acid synthesis in Escherichia coli 2848050 (part 2 of 2)
Subsystem of AGORA2 Escherichia coli 2848050, a genome-scale metabolic model of Escherichia coli 2848050, version 2.01. It holds 132 reactions and 16 genes.

66. 10-methyl-3-oxo-undecanoyl-ACPNADP+ oxidoreductase (3OAR10M11), EC 1.1.1.100
   10-methyl-3-oxo-undecanoyl-ACP + proton + Nicotinamide adenine dinucleotide phosphate - reduced <=> 10-methyl-3-hydroxy-undecanoyl-ACP + Nicotinamide adenine dinucleotide phosphate  (cytosol)
   Genes: EC2848050_RS23375 or EC2848050_RS06080
   MetaNetX MNXR27696

67. 3-hydroxyacyl-CoA dehydratase (3-hydroxyisobutyryl-CoA) (ECOAH12), EC 4.2.1.17
   2-Methylprop-2-enoyl-CoA + Water => (S)-3-Hydroxyisobutyryl-CoA  (cytosol)
   Genes: WP_001717140.1 or EC2848050_RS21330 or EC2848050_RS13020
   MetaNetX MNXR32870

68. 3-hydroxyacyl-CoA ((R)-3-hydroxybutanoyl-CoA) (ECOAH1R), EC 4.2.1.55
   (R)-3-hydroxybutanoyl-CoA(4-) <=> crotonoyl-CoA(4-) + Water  (cytosol)
   Genes: EC2848050_RS23365
   MetaNetX MNXR154

69. 3-hydroxyacyl-CoA dehydratase (3-hydroxybutanoyl-CoA) (ECOAH1), EC 4.2.1.17
   (S)-3-hydroxybutanoyl-CoA(4-) <=> crotonoyl-CoA(4-) + Water  (cytosol)
   Genes: EC2848050_RS13020 or EC2848050_RS21330 or WP_001717140.1
   MetaNetX MNXR1863

70. 2-Methylprop-2-enoyl-CoA (2-Methylbut-2-enoyl-CoA) (ECOAH9), EC 4.2.1.17
   2-methylcrotonoyl-CoA(4-) + Water <=> (2S,3S)-3-hydroxy-2-methylbutanoyl-CoA(4-)  (cytosol)
   Genes: WP_001717140.1 or EC2848050_RS21330 or EC2848050_RS13020
   MetaNetX MNXR1873

71. 3-hydroxyacyl-CoA dehydrogenase (2-Methylacetoacetyl-CoA) (HACD9), EC 1.1.1.35
   (2S,3S)-3-hydroxy-2-methylbutanoyl-CoA(4-) + Nicotinamide adenine dinucleotide <=> 2-methylacetoacetyl-CoA(4-) + proton + Nicotinamide adenine dinucleotide - reduced  (cytosol)
   Genes: (unknown gene and (EC2848050_RS21330 or EC2848050_RS08200 or EC2848050_RS13020)) or (EC2848050_RS08200 or EC2848050_RS13020 or EC2848050_RS21330)
   MetaNetX MNXR2909

72. Fatty-Acid- Coenzyme A Ligase (Tetradecanoate) (FACOAL140i), EC 6.2.1.3
   ATP + Coenzyme A + tetradecanoate (n-C14:0) => AMP + Diphosphate + Tetradecanoyl-CoA (n-C14:0CoA)  (cytosol)
   Genes: EC2848050_RS09960 or WP_001295492.1

73. C160 Fatty Acid Activation (FACOAL160i), EC 6.2.1.3
   ATP + Coenzyme A + Hexadecanoate (n-C16:0) => AMP + Palmitoyl-CoA (n-C16:0CoA) + Diphosphate  (cytosol)
   Genes: EC2848050_RS09960 or WP_001295492.1

74. Fatty-Acid- Coenzyme A Ligase (Hexadecenoate) (FACOAL161)
   ATP + Coenzyme A + Hexadecenoate (n-C16:1) <=> AMP + Hexadecenoyl-CoA (n-C16:1CoA) + Diphosphate  (cytosol)
   Genes: EC2848050_RS09960 or WP_001295492.1
   MetaNetX MNXR99156

75. C180 Fatty Acid Activation (FACOAL180i), EC 6.2.1.3
   ATP + Coenzyme A + octadecanoate (n-C18:0) => AMP + Diphosphate + Stearoyl-CoA (n-C18:0CoA)  (cytosol)
   Genes: WP_001295492.1 or EC2848050_RS09960

76. C181 Fatty Acid Activation (FACOAL181i), EC 6.2.1.3
   ATP + Coenzyme A + octadecenoate (n-C18:1) => AMP + Octadecenoyl-CoA (n-C18:1CoA) + Diphosphate  (cytosol)
   Genes: WP_001295492.1 or EC2848050_RS09960

77. fatty-acid--CoA ligase (ANTEISO15) (FACOALAI15), EC 6.2.1.3
   ATP + Coenzyme A + Fatty acid (Anteiso-C15:0) <=> fa4coa,Anteiso-C15:0 CoA Anteisopentadecanoyl-CoA + AMP + Diphosphate  (cytosol)
   Genes: EC2848050_RS09960 or WP_001295492.1
   MetaNetX MNXR27602

78. fatty-acid--CoA ligase (ANTEISO17) (FACOALAI17), EC 6.2.1.3
   ATP + Coenzyme A + Fatty acid (Anteiso-C17:0) <=> fa12coa,Anteiso-C17:0 CoA Anteisoheptadecanoyl-CoA + AMP + Diphosphate  (cytosol)
   Genes: WP_001295492.1 or EC2848050_RS09960
   MetaNetX MNXR27605

79. fatty-acid--CoA ligase (ISO14) (FACOALI14), EC 6.2.1.3
   ATP + Coenzyme A + Fatty acid (Iso-C14:0) <=> AMP + fa1coa,Iso-C14:0 CoA Isotetradecanoyl-CoA + Diphosphate  (cytosol)
   Genes: WP_001295492.1 or EC2848050_RS09960
   MetaNetX MNXR27601

80. fatty-acid--CoA ligase (ISO15) (FACOALI15), EC 6.2.1.3
   ATP + Coenzyme A + Fatty acid (Iso-C15:0) <=> AMP + fa3coa,Iso-C15:0 CoA Isopentadecanoyl-CoA + Diphosphate  (cytosol)
   Genes: WP_001295492.1 or EC2848050_RS09960
   MetaNetX MNXR27603

81. fatty-acid--CoA ligase (ISO16) (FACOALI16), EC 6.2.1.3
   ATP + Coenzyme A + Fatty acid (iso-C16:0) <=> AMP + fa6coa,Iso-C16:0 CoA Isohexadecanoyl-CoA + Diphosphate  (cytosol)
   Genes: WP_001295492.1 or EC2848050_RS09960
   MetaNetX MNXR27604

82. fatty-acid--CoA ligase (ISO17) (FACOALI17), EC 6.2.1.3
   ATP + Coenzyme A + Fatty acid (Iso-C17:0) <=> AMP + fa11coa, Iso-C17:0 CoA Isoheptadecanoyl-CoA + Diphosphate  (cytosol)
   Genes: EC2848050_RS09960 or WP_001295492.1
   MetaNetX MNXR27606

83. 3-hydroxyacyl-CoA dehydrogenase (acetoacetyl-CoA) (HACD1), EC 1.1.1.35
   Acetoacetyl-CoA + proton + Nicotinamide adenine dinucleotide - reduced <=> (S)-3-hydroxybutanoyl-CoA(4-) + Nicotinamide adenine dinucleotide  (cytosol)
   Genes: ((EC2848050_RS21330 or EC2848050_RS13020 or EC2848050_RS08200) and unknown gene) or (EC2848050_RS21330 or EC2848050_RS08200 or EC2848050_RS13020)
   MetaNetX MNXR2899

84. 3-hydroxyacyl-CoA dehydrogenase (3-oxohexanoyl-CoA) (HACD2), EC 1.1.1.35
   3-Oxohexanoyl-CoA + proton + Nicotinamide adenine dinucleotide - reduced <=> (S)-3-Hydroxyhexanoyl-CoA + Nicotinamide adenine dinucleotide  (cytosol)
   Genes: ((EC2848050_RS21330 or EC2848050_RS08200 or EC2848050_RS13020) and unknown gene) or (EC2848050_RS21330 or EC2848050_RS13020 or EC2848050_RS08200)
   MetaNetX MNXR2901

85. 3-hydroxyacyl-CoA dehydrogenase (3-oxooctanoyl-CoA) (HACD3), EC 1.1.1.35
   3-Oxooctanoyl-CoA + proton + Nicotinamide adenine dinucleotide - reduced <=> (S)-3-Hydroxyoctanoyl-CoA + Nicotinamide adenine dinucleotide  (cytosol)
   Genes: (unknown gene and (EC2848050_RS21330 or EC2848050_RS13020 or EC2848050_RS08200)) or (EC2848050_RS13020 or EC2848050_RS08200 or EC2848050_RS21330)
   MetaNetX MNXR2902

86. 3-hydroxyacyl-CoA dehydratase (3-hydroxyoctanoyl-CoA) (ECOAH3), EC 4.2.1.17
   (S)-3-Hydroxyoctanoyl-CoA <=> Water + trans-Oct-2-enoyl-CoA  (cytosol)
   Genes: WP_001717140.1 or EC2848050_RS13020 or EC2848050_RS21330
   MetaNetX MNXR1867

87. 3-hydroxyacyl-CoA dehydrogenase (3-oxodecanoyl-CoA) (HACD4), EC 1.1.1.35
   3-Oxodecanoyl-CoA + proton + Nicotinamide adenine dinucleotide - reduced <=> (S)-3-Hydroxydecanoyl-CoA + Nicotinamide adenine dinucleotide  (cytosol)
   Genes: (unknown gene and (EC2848050_RS21330 or EC2848050_RS13020 or EC2848050_RS08200)) or (EC2848050_RS13020 or EC2848050_RS08200 or EC2848050_RS21330)
   MetaNetX MNXR2903

88. 3-hydroxyacyl-CoA dehydratase (3-hydroxydecanoyl-CoA) (ECOAH4), EC 4.2.1.17
   (S)-3-Hydroxydecanoyl-CoA <=> trans-Dec-2-enoyl-CoA + Water  (cytosol)
   Genes: WP_001717140.1 or EC2848050_RS21330 or EC2848050_RS13020
   MetaNetX MNXR1868

89. 3-hydroxyacyl-CoA dehydrogenase (3-oxododecanoyl-CoA) (HACD5), EC 1.1.1.35
   3-Oxododecanoyl-CoA + proton + Nicotinamide adenine dinucleotide - reduced <=> (S)-3-Hydroxydodecanoyl-CoA + Nicotinamide adenine dinucleotide  (cytosol)
   Genes: ((EC2848050_RS08200 or EC2848050_RS13020 or EC2848050_RS21330) and unknown gene) or (EC2848050_RS08200 or EC2848050_RS13020 or EC2848050_RS21330)
   MetaNetX MNXR2904

90. 3-hydroxyacyl-CoA dehydratase (3-hydroxydodecanoyl-CoA) (ECOAH5), EC 4.2.1.17
   (S)-3-Hydroxydodecanoyl-CoA <=> trans-Dodec-2-enoyl-CoA + Water  (cytosol)
   Genes: WP_001717140.1 or EC2848050_RS21330 or EC2848050_RS13020
   MetaNetX MNXR1869

91. 3-hydroxyacyl-CoA dehydrogenase (3-oxotetradecanoyl-CoA) (HACD6), EC 1.1.1.35
   3-Oxotetradecanoyl-CoA + proton + Nicotinamide adenine dinucleotide - reduced <=> (S)-3-Hydroxytetradecanoyl-CoA + Nicotinamide adenine dinucleotide  (cytosol)
   Genes: (unknown gene and (EC2848050_RS21330 or EC2848050_RS13020 or EC2848050_RS08200)) or (EC2848050_RS21330 or EC2848050_RS13020 or EC2848050_RS08200)
   MetaNetX MNXR2905

92. 3-hydroxyacyl-CoA dehydratase (3-hydroxytetradecanoyl-CoA) (ECOAH6), EC 4.2.1.17
   (S)-3-Hydroxytetradecanoyl-CoA <=> Water + trans-Tetradec-2-enoyl-CoA  (cytosol)
   Genes: WP_001717140.1 or EC2848050_RS21330 or EC2848050_RS13020
   MetaNetX MNXR1870

93. 3-hydroxyacyl-CoA dehydrogenase (3-oxohexadecanoyl-CoA) (HACD7), EC 1.1.1.35
   3-oxopalmitoyl-CoA(4-) + proton + Nicotinamide adenine dinucleotide - reduced <=> (S)-3-Hydroxyhexadecanoyl-CoA + Nicotinamide adenine dinucleotide  (cytosol)
   Genes: (unknown gene and (EC2848050_RS21330 or EC2848050_RS13020 or EC2848050_RS08200)) or (EC2848050_RS21330 or EC2848050_RS08200 or EC2848050_RS13020)
   MetaNetX MNXR2906

94. 3-hydroxyacyl-CoA dehydratase (3-hydroxyhexadecanoyl-CoA) (ECOAH7), EC 4.2.1.17
   (S)-3-Hydroxyhexadecanoyl-CoA <=> Water + trans-Hexadec-2-enoyl-CoA  (cytosol)
   Genes: WP_001717140.1 or EC2848050_RS13020 or EC2848050_RS21330
   MetaNetX MNXR1871

95. 3-hydroxyadipyl-CoA dehydrogenase (NADH) (HADPCOADH3), EC 1.1.1.35
   (3S)-3-Hydroxyadipyl-CoA + Nicotinamide adenine dinucleotide => proton + Nicotinamide adenine dinucleotide - reduced + 3-Oxoadipyl-CoA  (cytosol)
   Genes: ((EC2848050_RS21330 or EC2848050_RS08200 or EC2848050_RS13020) and unknown gene) or (EC2848050_RS21330 or EC2848050_RS08200 or EC2848050_RS13020)
   MetaNetX MNXR60328

96. beta-ketoacyl-ACP synthase (KAS14), EC 2.3.1.41
   Acetyl-ACP + proton + Malonyl-[acyl-carrier protein] => acyl carrier protein + Acetoacetyl-ACP + Carbon dioxide  (cytosol)
   Genes: (EC2848050_RS06070 and EC2848050_RS06090) or EC2848050_RS12925
   MetaNetX MNXR83172

97. 3-oxoacyl-[acyl-carrier-protein] reductase (n-C4:0) (3OAR40), EC 1.1.1.100
   Acetoacetyl-ACP + proton + Nicotinamide adenine dinucleotide phosphate - reduced <=> (3R)-3-Hydroxyacyl-[acyl-carrier protein] + Nicotinamide adenine dinucleotide phosphate  (cytosol)
   Genes: EC2848050_RS06080 or EC2848050_RS23375
   MetaNetX MNXR74285

98. 3-hydroxyacyl-[acyl-carrier-protein] dehydratase (n-C4:0) (3HAD40), EC 4.2.1.59
   (3R)-3-Hydroxyacyl-[acyl-carrier protein] => But-2-enoyl-[acyl-carrier protein] + Water  (cytosol)
   MetaNetX MNXR71008

99. enoyl-[acyl-carrier-protein] reductase (NADH) (n-C4:0) (EAR40x), EC 1.3.1.9
   But-2-enoyl-[acyl-carrier protein] + proton + Nicotinamide adenine dinucleotide - reduced => Butyryl-ACP (n-C4:0ACP) + Nicotinamide adenine dinucleotide  (cytosol)
   Genes: EC2848050_RS07460

100. 3-oxoacyl-[acyl-carrier-protein] synthase (n-C6:0) (3OAS60), EC 2.3.1.41
   Butyryl-ACP (n-C4:0ACP) + proton + Malonyl-[acyl-carrier protein] => 3-Oxohexanoyl-[acyl-carrier protein] + acyl carrier protein + Carbon dioxide  (cytosol)
   Genes: (EC2848050_RS06090 and EC2848050_RS06070) or EC2848050_RS12925
   MetaNetX MNXR81385

101. 3-oxoacyl-[acyl-carrier-protein] reductase (n-C6:0) (3OAR60), EC 1.1.1.100
   3-Oxohexanoyl-[acyl-carrier protein] + proton + Nicotinamide adenine dinucleotide phosphate - reduced <=> (R)-3-Hydroxyhexanoyl-[acyl-carrier protein] + Nicotinamide adenine dinucleotide phosphate  (cytosol)
   Genes: EC2848050_RS06080 or EC2848050_RS23375
   MetaNetX MNXR68190

102. 3-hydroxyacyl-[acyl-carrier-protein] dehydratase (n-C6:0) (3HAD60), EC 4.2.1.59
   (R)-3-Hydroxyhexanoyl-[acyl-carrier protein] => Water + trans-Hex-2-enoyl-[acyl-carrier protein]  (cytosol)
   MetaNetX MNXR68177

103. enoyl-[acyl-carrier-protein] reductase (NADH) (n-C6:0) (EAR60x), EC 1.3.1.9
   proton + Nicotinamide adenine dinucleotide - reduced + trans-Hex-2-enoyl-[acyl-carrier protein] => Hexanoyl-ACP (n-C6:0ACP) + Nicotinamide adenine dinucleotide  (cytosol)
   Genes: EC2848050_RS07460
   MetaNetX MNXR68780

104. 3-oxoacyl-[acyl-carrier-protein] synthase (n-C8:0) (3OAS80), EC 2.3.1.41
   proton + Hexanoyl-ACP (n-C6:0ACP) + Malonyl-[acyl-carrier protein] => 3-Oxooctanoyl-[acyl-carrier protein] + acyl carrier protein + Carbon dioxide  (cytosol)
   Genes: (EC2848050_RS06070 and EC2848050_RS06090) or EC2848050_RS12925
   MetaNetX MNXR81386

105. 3-oxoacyl-[acyl-carrier-protein] reductase (n-C8:0) (3OAR80), EC 1.1.1.100
   3-Oxooctanoyl-[acyl-carrier protein] + proton + Nicotinamide adenine dinucleotide phosphate - reduced <=> (R)-3-Hydroxyoctanoyl-[acyl-carrier protein] + Nicotinamide adenine dinucleotide phosphate  (cytosol)
   Genes: EC2848050_RS23375 or EC2848050_RS06080
   MetaNetX MNXR68191

106. 3-hydroxyacyl-[acyl-carrier-protein] dehydratase (n-C8:0) (3HAD80), EC 4.2.1.59
   (R)-3-Hydroxyoctanoyl-[acyl-carrier protein] => Water + trans-Oct-2-enoyl-[acyl-carrier protein]  (cytosol)
   MetaNetX MNXR68178

107. enoyl-[acyl-carrier-protein] reductase (NADH) (n-C8:0) (EAR80x), EC 1.3.1.9
   proton + Nicotinamide adenine dinucleotide - reduced + trans-Oct-2-enoyl-[acyl-carrier protein] => Nicotinamide adenine dinucleotide + Octanoyl-ACP (n-C8:0ACP)  (cytosol)
   Genes: EC2848050_RS07460
   MetaNetX MNXR68782

108. 3-oxoacyl-[acyl-carrier-protein] synthase (n-C10:0) (3OAS100), EC 2.3.1.41
   proton + Malonyl-[acyl-carrier protein] + Octanoyl-ACP (n-C8:0ACP) => 3-Oxodecanoyl-[acyl-carrier protein] + acyl carrier protein + Carbon dioxide  (cytosol)
   Genes: (EC2848050_RS06090 and EC2848050_RS06070) or EC2848050_RS12925
   MetaNetX MNXR81380

109. 3-oxoacyl-[acyl-carrier-protein] reductase (n-C10:0) (3OAR100), EC 1.1.1.100
   3-Oxodecanoyl-[acyl-carrier protein] + proton + Nicotinamide adenine dinucleotide phosphate - reduced <=> (R)-3-Hydroxydecanoyl-[acyl-carrier protein] + Nicotinamide adenine dinucleotide phosphate  (cytosol)
   Genes: EC2848050_RS06080 or EC2848050_RS23375
   MetaNetX MNXR68183

110. 3-hydroxyacyl-[acyl-carrier-protein] dehydratase (n-C10:0) (3HAD100), EC 4.2.1.59
   (R)-3-Hydroxydecanoyl-[acyl-carrier protein] => Water + trans-Dec-2-enoyl-[acyl-carrier protein]  (cytosol)
   MetaNetX MNXR68167

111. enoyl-[acyl-carrier-protein] reductase (NADH) (n-C10:0) (EAR100x), EC 1.3.1.9
   proton + Nicotinamide adenine dinucleotide - reduced + trans-Dec-2-enoyl-[acyl-carrier protein] => Decanoyl-ACP (n-C10:0ACP) + Nicotinamide adenine dinucleotide  (cytosol)
   Genes: EC2848050_RS07460
   MetaNetX MNXR68768

112. 3-oxoacyl-[acyl-carrier-protein] synthase (n-C12:0) (3OAS120), EC 2.3.1.41
   Decanoyl-ACP (n-C10:0ACP) + proton + Malonyl-[acyl-carrier protein] => 3-Oxododecanoyl-[acyl-carrier protein] + acyl carrier protein + Carbon dioxide  (cytosol)
   Genes: (EC2848050_RS06070 and EC2848050_RS06090) or EC2848050_RS12925
   MetaNetX MNXR81381

113. 3-oxoacyl-[acyl-carrier-protein] reductase (n-C12:0) (3OAR120), EC 1.1.1.100
   3-Oxododecanoyl-[acyl-carrier protein] + proton + Nicotinamide adenine dinucleotide phosphate - reduced <=> (R)-3-Hydroxydodecanoyl-[acyl-carrier protein] + Nicotinamide adenine dinucleotide phosphate  (cytosol)
   Genes: EC2848050_RS06080 or EC2848050_RS23375
   MetaNetX MNXR68184

114. 3-hydroxyacyl-[acyl-carrier-protein] dehydratase (n-C12:0) (3HAD120), EC 4.2.1.59
   (R)-3-Hydroxydodecanoyl-[acyl-carrier protein] => Water + trans-Dodec-2-enoyl-[acyl-carrier protein]  (cytosol)
   MetaNetX MNXR68168

115. enoyl-[acyl-carrier-protein] reductase (NADH) (n-C12:0) (EAR120x), EC 1.3.1.9
   proton + Nicotinamide adenine dinucleotide - reduced + trans-Dodec-2-enoyl-[acyl-carrier protein] => Dodecanoyl-ACP (n-C12:0ACP) + Nicotinamide adenine dinucleotide  (cytosol)
   Genes: EC2848050_RS07460
   MetaNetX MNXR68770

116. 3-oxoacyl-[acyl-carrier-protein] synthase (n-C14:0) (3OAS140), EC 2.3.1.41
   Dodecanoyl-ACP (n-C12:0ACP) + proton + Malonyl-[acyl-carrier protein] => 3-Oxotetradecanoyl-[acyl-carrier protein] + acyl carrier protein + Carbon dioxide  (cytosol)
   Genes: (EC2848050_RS06070 and EC2848050_RS06090) or EC2848050_RS12925
   MetaNetX MNXR81382

117. 3-oxoacyl-[acyl-carrier-protein] reductase (n-C14:0) (3OAR140), EC 1.1.1.100
   3-Oxotetradecanoyl-[acyl-carrier protein] + proton + Nicotinamide adenine dinucleotide phosphate - reduced <=> (R)-3-Hydroxytetradecanoyl-[acyl-carrier protein] + Nicotinamide adenine dinucleotide phosphate  (cytosol)
   Genes: EC2848050_RS06080 or EC2848050_RS23375
   MetaNetX MNXR68185

118. 3-hydroxyacyl-[acyl-carrier-protein] dehydratase (n-C14:0) (3HAD140), EC 4.2.1.59
   (R)-3-Hydroxytetradecanoyl-[acyl-carrier protein] => Water + trans-Tetradec-2-enoyl-[acyl-carrier protein]  (cytosol)
   MetaNetX MNXR68170

119. enoyl-[acyl-carrier-protein] reductase (NADH) (n-C14:0) (EAR140x), EC 1.3.1.9
   proton + Nicotinamide adenine dinucleotide - reduced + trans-Tetradec-2-enoyl-[acyl-carrier protein] => Myristoyl-ACP (n-C14:0ACP) + Nicotinamide adenine dinucleotide  (cytosol)
   Genes: EC2848050_RS07460
   MetaNetX MNXR68773

120. 3-oxoacyl-[acyl-carrier-protein] synthase (n-C16:0) (3OAS160), EC 2.3.1.41
   proton + Malonyl-[acyl-carrier protein] + Myristoyl-ACP (n-C14:0ACP) => 3-Oxohexadecanoyl-[acyl-carrier protein] + acyl carrier protein + Carbon dioxide  (cytosol)
   Genes: (EC2848050_RS06070 and EC2848050_RS06090) or EC2848050_RS12925
   MetaNetX MNXR81383

121. 3-oxoacyl-[acyl-carrier-protein] reductase (n-C16:0) (3OAR160), EC 1.1.1.100
   3-Oxohexadecanoyl-[acyl-carrier protein] + proton + Nicotinamide adenine dinucleotide phosphate - reduced <=> R-3-hydroxypalmitoyl-[acyl-carrier protein] + Nicotinamide adenine dinucleotide phosphate  (cytosol)
   Genes: EC2848050_RS23375 or EC2848050_RS06080
   MetaNetX MNXR68186

122. 3-hydroxyacyl-[acyl-carrier-protein] dehydratase (n-C16:0) (3HAD160), EC 4.2.1.59
   R-3-hydroxypalmitoyl-[acyl-carrier protein] => Water + trans-Hexadec-2-enoyl-[acyl-carrier protein]  (cytosol)
   MetaNetX MNXR68172

123. enoyl-[acyl-carrier-protein] reductase (NADH) (n-C16:0) (EAR160x), EC 1.3.1.9
   proton + Nicotinamide adenine dinucleotide - reduced + trans-Hexadec-2-enoyl-[acyl-carrier protein] => Nicotinamide adenine dinucleotide + Palmitoyl-ACP (n-C16:0ACP)  (cytosol)
   Genes: EC2848050_RS07460
   MetaNetX MNXR74372

124. 3-oxoacyl-[acyl-carrier-protein] synthase (n-C18:0) (3OAS180), EC 2.3.1.41
   proton + Malonyl-[acyl-carrier protein] + Palmitoyl-ACP (n-C16:0ACP) => 3-Oxooctadecanoyl-[acyl-carrier protein] + acyl carrier protein + Carbon dioxide  (cytosol)
   Genes: EC2848050_RS06090 and EC2848050_RS06070
   MetaNetX MNXR79893

125. 3-oxoacyl-[acyl-carrier-protein] reductase (n-C18:0) (3OAR180), EC 1.1.1.100
   3-Oxooctadecanoyl-[acyl-carrier protein] + proton + Nicotinamide adenine dinucleotide phosphate - reduced <=> (R)-3-Hydroxyoctadecanoyl-[acyl-carrier protein] + Nicotinamide adenine dinucleotide phosphate  (cytosol)
   Genes: EC2848050_RS06080 or EC2848050_RS23375
   MetaNetX MNXR27735

126. 3-hydroxyacyl-[acyl-carrier-protein] dehydratase (n-C18:0) (3HAD180), EC 4.2.1.59
   (R)-3-Hydroxyoctadecanoyl-[acyl-carrier protein] => Water + trans-octadec-2-enoyl-[acyl-carrier protein]  (cytosol)
   MetaNetX MNXR27736

127. enoyl-[acyl-carrier-protein] reductase (NADH) (n-C18:0) (EAR180x), EC 1.3.1.9
   proton + Nicotinamide adenine dinucleotide - reduced + trans-octadec-2-enoyl-[acyl-carrier protein] => Nicotinamide adenine dinucleotide + Octadecanoyl-ACP (n-C18:0ACP)  (cytosol)
   Genes: EC2848050_RS07460
   MetaNetX MNXR27738

128. Palmitoyl Coenzyme A Hydrolase (RE0578C)
   docosanoylcoa + Water <=> Coenzyme A + Behenic acid + proton  (cytosol)
   Genes: WP_001716703.1 or EC2848050_RS11820 or EC2848050_RS01660
   MetaNetX MNXR103463

129. Palmitoyl Coenzyme A Hydrolase (RE0579C), EC 3.1.2.2
   Water + tetracosanoyl-CoA (n-C24:0CoA) <=> Coenzyme A + proton + lignocerate  (cytosol)
   Genes: EC2848050_RS01660 or EC2848050_RS11820 or WP_001716703.1

130. RE3237 (RE3237C)
   Water + nervonyl coenzyme A <=> Coenzyme A + proton + nervonate  (cytosol)
   Genes: WP_001716703.1 or EC2848050_RS01660 or EC2848050_RS11820
   MetaNetX MNXR103843

131. RE3238 (RE3238C)
   11-cis-eicosenoyl-CoA + Water <=> Eicosenoic acid + Coenzyme A + proton  (cytosol)
   Genes: EC2848050_RS01660 or EC2848050_RS11820 or WP_001716703.1
   MetaNetX MNXR103844

132. RE3239 (RE3239C)
   cis-13-docosenoyl-CoA + Water <=> Coenzyme A + docosenoic acid (C22:1) + proton  (cytosol)
   Genes: EC2848050_RS01660 or EC2848050_RS11820 or WP_001716703.1
   MetaNetX MNXR103845